# Pyruvate metabolism - Anaeromyxobacter sp. K
KEGG pathway ank00620
Organism: Anaeromyxobacter sp. K (Prokaryotes > Bacteria > Myxococcota > Anaeromyxobacter)
Derived from the reference map by orthology, which does not show that the pathway is active here.
Only part of this genome's gene assignments is listed here.
Class: Metabolism > Carbohydrate metabolism

## Pyruvate oxidation, pyruvate => acetyl-CoA (module M00307, complete in this genome)
(1) Pyruvate + Thiamin diphosphate => 2-(alpha-Hydroxyethyl)thiamine diphosphate. Pyruvate + Thiamin diphosphate <=> 2-(alpha-Hydroxyethyl)thiamine diphosphate + CO2 (R00014, EC 1.2.4.1). Catalysed by pyruvate dehydrogenase E1 component subunit alpha: AnaeK_1422, AnaeK_2033; pyruvate dehydrogenase E1 component subunit beta: AnaeK_2034.
(2) 2-(alpha-Hydroxyethyl)thiamine diphosphate + Enzyme N6-(lipoyl)lysine <=> [Dihydrolipoyllysine-residue acetyltransferase] S-acetyldihydrolipoyllysine + Thiamin diphosphate (R03270, EC 1.2.4.1). Catalysed by pyruvate dehydrogenase E1 component subunit alpha: AnaeK_1422, AnaeK_2033; pyruvate dehydrogenase E1 component subunit beta: AnaeK_2034.
(3) [Dihydrolipoyllysine-residue acetyltransferase] S-acetyldihydrolipoyllysine <=> Acetyl-CoA + Enzyme N6-(dihydrolipoyl)lysine. Acetyl-CoA + Enzyme N6-(dihydrolipoyl)lysine <=> CoA + [Dihydrolipoyllysine-residue acetyltransferase] S-acetyldihydrolipoyllysine (R02569, EC 2.3.1.12). Catalysed by pyruvate dehydrogenase E2 component (dihydrolipoyllysine-residue acetyltransferase): AnaeK_2035.
* Alternative to steps 1-3: Pyruvate => Acetyl-CoA. Pyruvate + CoA + NAD+ <=> Acetyl-CoA + CO2 + NADH + H+ (R00209, EC 1.2.1.104). Catalysed by pyruvate dehydrogenase E1 component subunit alpha: AnaeK_1422, AnaeK_2033; pyruvate dehydrogenase E1 component subunit beta: AnaeK_2034; dihydrolipoyl dehydrogenase: AnaeK_2038; pyruvate dehydrogenase E2 component (dihydrolipoyllysine-residue acetyltransferase): AnaeK_2035. Alternatively: 2 Reduced ferredoxin + Acetyl-CoA + CO2 + 2 H+ <=> 2 Oxidized ferredoxin + Pyruvate + CoA (R01196, EC 1.2.7.11). Catalysed by 2-oxoglutarate/2-oxoacid ferredoxin oxidoreductase subunit alpha: AnaeK_1919, AnaeK_3112; 2-oxoglutarate/2-oxoacid ferredoxin oxidoreductase subunit beta: AnaeK_1917, AnaeK_1920, AnaeK_3111.
(4) Enzyme N6-(dihydrolipoyl)lysine <=> Enzyme N6-(lipoyl)lysine. Enzyme N6-(dihydrolipoyl)lysine + NAD+ <=> Enzyme N6-(lipoyl)lysine + NADH + H+ (R07618, EC 1.8.1.4). Catalysed by dihydrolipoyl dehydrogenase: AnaeK_2038.

## Phosphate acetyltransferase-acetate kinase pathway, acetyl-CoA => acetate (module M00579, complete in this genome)
(1) Acetyl-CoA <=> Acetyl phosphate. Acetyl-CoA + Orthophosphate <=> CoA + Acetyl phosphate (R00230, EC 2.3.1.8). Catalysed by phosphate acetyltransferase: AnaeK_2982.
(2) Acetyl phosphate <=> Acetate. ATP + Acetate <=> ADP + Acetyl phosphate (R00315, EC 2.7.2.1). Catalysed by acetate kinase: AnaeK_2983, AnaeK_4009.

## Further reactions
* Oxaloacetate <=> (S)-Malate. (S)-Malate + NAD+ <=> Oxaloacetate + NADH + H+ (R00342, EC 1.1.1.37). Catalysed by malate dehydrogenase: AnaeK_2234.
* Phosphoenolpyruvate => Pyruvate. ATP + Pyruvate <=> ADP + Phosphoenolpyruvate (R00200, EC 2.7.1.40). Catalysed by pyruvate kinase: AnaeK_4367.
* Acetate <=> Acetyl adenylate. ATP + Acetate <=> Diphosphate + Acetyl adenylate (R00316, EC 6.2.1.1). Catalysed by acetyl-CoA synthetase: AnaeK_2705, AnaeK_3479.
* Acetyl adenylate <=> Acetyl-CoA. Acetyl adenylate + CoA <=> AMP + Acetyl-CoA (R00236, EC 6.2.1.1). Catalysed by acetyl-CoA synthetase: AnaeK_2705, AnaeK_3479.
* Acetyl-CoA => Acetoacetyl-CoA. 2 Acetyl-CoA <=> CoA + Acetoacetyl-CoA (R00238, EC 2.3.1.9). Catalysed by acetyl-CoA C-acetyltransferase: AnaeK_1499.
* Acetyl-CoA => Malonyl-CoA. ATP + Acetyl-CoA + HCO3- <=> ADP + Orthophosphate + Malonyl-CoA (R00742, EC 6.4.1.2). Catalysed by acetyl-CoA carboxylase, biotin carboxylase subunit: AnaeK_0268, AnaeK_0684; acetyl-CoA carboxylase carboxyl transferase subunit alpha: AnaeK_2353; acetyl-CoA carboxylase carboxyl transferase subunit beta: AnaeK_2606; acetyl-CoA carboxylase biotin carboxyl carrier protein: AnaeK_0683, AnaeK_3800.
* (R)-Lactate => Pyruvate. (R)-Lactate + Acceptor <=> Pyruvate + Reduced acceptor (R00297, EC 1.1.99.6). Catalysed by D-lactate dehydrogenase: AnaeK_3063.
* Phosphoenolpyruvate => Pyruvate. Nucleoside triphosphate + Pyruvate <=> NDP + Phosphoenolpyruvate (R02320, EC 2.7.1.40). Catalysed by pyruvate kinase: AnaeK_4367.
* Oxaloacetate <=> Phosphoenolpyruvate. GTP + Oxaloacetate <=> GDP + Phosphoenolpyruvate + CO2 (R00431, EC 4.1.1.32). Catalysed by phosphoenolpyruvate carboxykinase (GTP): AnaeK_3734.
* Oxaloacetate <=> Phosphoenolpyruvate. ITP + Oxaloacetate <=> IDP + Phosphoenolpyruvate + CO2 (R00726, EC 4.1.1.32). Catalysed by phosphoenolpyruvate carboxykinase (GTP): AnaeK_3734.
* (S)-Lactate <=> (R)-Lactate (R01450, EC 5.1.2.1). Catalysed by lactate racemase: AnaeK_0502.
* Ethanol <=> Acetaldehyde. Ethanol + NADP+ <=> Acetaldehyde + NADPH + H+ (R00746, EC 1.1.1.2). Catalysed by alcohol dehydrogenase (NADP+): AnaeK_3351.

## Modules complete in this genome
* Phosphate acetyltransferase-acetate kinase pathway, acetyl-CoA => acetate (M00579)
* Pyruvate oxidation, pyruvate => acetyl-CoA (M00307)
